Linoleic acid metabolism in Pantoea ananatis LMG 5342
Subsystem of Path2Models BMID000000140822, a genome-scale metabolic model of Pantoea ananatis LMG 5342. It holds 1 reaction and 1 gene.
The model assigns no subsystems; reactions are grouped by the KEGG pathway of their KEGG reaction, so a group may be only a fragment of its pathway. Arrows are two-way because the pipeline did not curate directions.

1. Phosphatidylcholine 2-acylhydrolase (MNXR48787_i), EC 3.1.1.4
   linoleate + 1-acylglycerophosphocholine <-> a 1,2-diacyl-sn-glycero-3-phosphocholine + H2O  (intracellular)
   Genes: PANA5342_4251